Generated from BioCyc Pathway/Genome Database (SMRUCC/GCModeller): ANARESP1-PWY, PWY-5913, PWY-5690, TCA, FERMENTATION-PWY, GLYOXYLATE-BYPASS, TCA-GLYOX-BYPASS, GLYCOLYSIS-TCA-GLYOX-BYPASS, P105-PWY, PWY-6969
Organism: an organism or community that the file does not name
3 reactions and 4 genes.

1. Citrate oxaloacetate-lyase ((pro-3S)-CH2COO- -> acetyl-CoA), EC 2.3.3.1, 2.3.3.16
   oxaloacetate + acetyl-CoA + H2O -> H+ + citrate + CoA  (CCO-CYTOSOL)
   Genes: XC_0944

2. citrate hydro-lyase
   citrate -> cis-aconitate + H2O  (CCO-CYTOSOL)
   Genes: (XC_2326) or (XC_2329) or (XC_3213)

3. 2-methylaconitate hydratase
   cis-aconitate + H2O -> D-threo-isocitrate  (CCO-CYTOSOL)
   Genes: (XC_2326) or (XC_2329) or (XC_3213)